Alternate Carbon Metabolism in Anaerobutyricum hallii DSM 3353
Subsystem of Eubacterium hallii DSM 3353 (cgj-tang/MAMBO_MCMC_run), a genome-scale metabolic model of Anaerobutyricum hallii DSM 3353. It holds 37 reactions and 56 genes.
The model file names no subsystems; reactions are grouped by the subsystem or pathway that their identifiers have in BiGG, VMH, KEGG or MetaCyc, so a group may be only a fragment of its pathway.

- D-Glyceraldehyde + H+ + NADH <-> Glycerol + NAD+ in the cytosol. alcohol dehydrogenase (glycerol) (EC 1.1.1.1), encoded by 0000000.0.peg.465 [g68].
- Glycerol + NAD+ -> glycerone + H+ + NADH in the cytosol. Glycerol dehydrogenase (EC 1.1.1.6), encoded by 0000000.0.peg.1118 [g288] and 0000000.0.peg.743 [g289].
- glycerone + Phosphoenolpyruvate -> Dihydroxyacetone phosphate + pyruvate in the cytosol. Dihydroxyacetone phosphotransferase (EC 2.7.1.121), encoded by (0000000.0.peg.1131 [g167] and 0000000.0.peg.1132 [g168] and 0000000.0.peg.1133 [g169]) or (0000000.0.peg.499 [g170] and 0000000.0.peg.500 [g171] and 0000000.0.peg.501 [g172]).
- Glycerol 3-phosphate + NADP+ <-> Dihydroxyacetone phosphate + H+ + NADPH in the cytosol. glycerol-3-phosphate dehydrogenase (NADP) (EC 1.1.1.94), encoded by 0000000.0.peg.2123 [g242].
- ATP + Glycerol -> ADP + Glycerol 3-phosphate + H+ in the cytosol. glycerol kinase (EC 2.1.4.1), encoded by 0000000.0.peg.1081 [g292] or 0000000.0.peg.175 [g293] or 0000000.0.peg.498 [g294].
- Maltose + maltotriose -> D-glucose + Maltotetraose in the cytosol. Amylomaltase (maltotriose) (EC 2.4.1.25), encoded by 0000000.0.peg.1788 [g69] or 0000000.0.peg.2156 [g70].
- Maltose + Maltotetraose -> D-glucose + maltopentaose in the cytosol. Amylomaltase (maltotetraose) (EC 2.4.1.25), encoded by 0000000.0.peg.1788 [g69] or 0000000.0.peg.2156 [g70].
- Maltose + maltopentaose -> D-glucose + Maltohexaose in the cytosol. Amylomaltase (maltopentaose) (EC 2.4.1.25), encoded by 0000000.0.peg.1788 [g69] or 0000000.0.peg.2156 [g70].
- Maltose + Maltohexaose -> D-glucose + maltoheptaose in the cytosol. Amylomaltase (maltohexaose) (EC 2.4.1.25), encoded by 0000000.0.peg.1788 [g69] or 0000000.0.peg.2156 [g70].
- maltopentaose + phosphate <-> D-Glucose 1-phosphate + Maltotetraose in the cytosol. Maltodextrin phosphorylase (maltopentaose) (EC 2.4.1.1), no gene assigned.
- D-Glucose 1-phosphate <-> D-Glucose 6-phosphate in the cytosol. phosphoglucomutase (EC 5.4.2.2), no gene assigned.
- (2R,3R,4S,5R,6R)-3,4,5-trihydroxy-6-(hydroxymethyl)oxan-2-yl phosphate + UDPglucose <-> D-Glucose 1-phosphate + UDP-D-galactose(2-) in the cytosol. UDPglucose--hexose-1-phosphate uridylyltransferase (EC 2.7.7.12), no gene assigned.
- UDPglucose <-> UDP-D-galactose(2-) in the cytosol. UDPglucose 4-epimerase (EC 5.1.3.2), encoded by 0000000.0.peg.2223 [g584] or 0000000.0.peg.2636 [g585] or 0000000.0.peg.2646 [g586].
- N-acetyl-D-mannosamine 6-phosphate(2-) <-> N-acetyl-D-glucosamine 6-phosphate(2-) in the cytosol. N-acetylmannosamine 6-phosphate epimerase (EC 5.1.3.9), encoded by 0000000.0.peg.1640 [g71].
- N-acetyl-D-glucosamine 6-phosphate(2-) + H2O -> acetate + D-Glucosamine 6-phosphate in the cytosol. N-acetylglucosamine-6-phosphate deacetylase (EC 3.5.1.25), encoded by 0000000.0.peg.1642 [g48].
- D-Glucosamine 6-phosphate + H2O -> D-Fructose 6-phosphate + Ammonium in the cytosol. glucosamine-6-phosphate deaminase (EC 3.5.99.6), encoded by 0000000.0.peg.1639 [g244].
- D-Mannitol 1-phosphate + NAD+ <-> D-Fructose 6-phosphate + H+ + NADH in the cytosol. mannitol-1-phosphate 5-dehydrogenase (EC 1.1.1.17), encoded by 0000000.0.peg.673 [g359].
- D-Mannose 6-phosphate <-> D-Fructose 6-phosphate in the cytosol. mannose-6-phosphate isomerase (EC 5.3.1.8), encoded by 0000000.0.peg.1746 [g361].
- NAD+ + D-Sorbitol 6-phosphate <-> D-Fructose 6-phosphate + H+ + NADH in the cytosol. sorbitol-6-phosphate dehydrogenase (EC 1.1.1.140), encoded by 0000000.0.peg.220 [g520].
- ATP + 2-deoxy-D-ribose -> 2-deoxy-D-ribose 5-phosphate(2-) + ADP + H+ in the cytosol. Deoxyribokinase (EC 2.7.1.15), encoded by 0000000.0.peg.820 [g193].
- ATP + D-Fructose 1-phosphate -> ADP + D-Fructose 1,6-bisphosphate + H+ in the cytosol. fructose-1-phosphate kinase (EC 2.7.1.56), encoded by 411469.3.peg.2039 [g227].
- Galactitol 1-phosphate + NAD+ <-> H+ + NADH + D-Tagatose 6-phosphate in the cytosol. Galactitol-1-phosphate dehydrogenase (EC 1.1.1.251), encoded by 0000000.0.peg.203 [g270].
- ATP + D-Tagatose 6-phosphate -> ADP + H+ + D-Tagatose 1,6-biphosphate in the cytosol. Phosphofructokinase (EC 2.7.1.11), encoded by 0000000.0.peg.2023 [g426] or 0000000.0.peg.2039 [g427] or 0000000.0.peg.42 [g428] or 0000000.0.peg.781 [g429].
- (3S)-3-Hydroxyadipyl-CoA + NAD+ -> H+ + NADH + 3-Oxoadipyl-CoA in the cytosol. 3-hydroxyadipyl-CoA dehydrogenase (NADH) (EC 1.1.1.35), encoded by 0000000.0.peg.62 [g304].
- ATP + D-Fructose -> ADP + D-Fructose 6-phosphate + H+ in the cytosol. hexokinase (D-fructose:ATP) (EC 2.7.1.1), no gene assigned.
- H2O + Lactose -> D-Galactose + D-glucose in the cytosol. b-galactosidase (EC 3.2.1.23), encoded by 0000000.0.peg.1490 [g350].
- H+ + (S)-lactaldehyde + NADH <-> (S)-propane-1,2-diol + NAD+ in the cytosol. lacaldehyde reductase (S-propane-1,2-diol forming) (EC 1.1.1.77), encoded by 0000000.0.peg.87 [g351].
- Acetyl-CoA + Maltose <-> Acetyl-maltose + CoA in the cytosol. maltose O-acetyltransferase (EC 2.3.1.79), encoded by 0000000.0.peg.1441 [g360].
- 2-Oxobutanoate + CoA -> Formate + Propanoyl-CoA in the cytosol. 2-Oxobutanoate formate lyase (EC 2.3.1.54), encoded by (0000000.0.peg.250 [g405] and 0000000.0.peg.2756 [g406] and 0000000.0.peg.73 [g407]) or 0000000.0.peg.2611 [g408].
- phosphate + Propanoyl-CoA -> CoA + Propanoyl phosphate in the cytosol. Phosphate acetyltransferase (EC 2.3.1.8), encoded by 0000000.0.peg.1117 [g489] or 0000000.0.peg.2844 [g490].
- ADP + Propanoyl phosphate <-> ATP + propionate in the cytosol. Propionate kinase (EC 2.7.2.1), encoded by 0000000.0.peg.1948 [g27].
- 2-phosphonatoglycolate(3-) + H2O -> glycolate + phosphate in the cytosol. Phosphoglycolate phosphatase (EC 3.1.3.18), encoded by (0000000.0.peg.1062 [g441] and 0000000.0.peg.2591 [g442]) or 0000000.0.peg.1795 [g443].
- D-Mannose 1-phosphate <-> D-Mannose 6-phosphate in the cytosol. phosphomannomutase (EC 5.4.2.8), encoded by 0000000.0.peg.1785 [g459].
- ATP + D-ribose -> ADP + H+ + alpha-D-Ribose 5-phosphate in the cytosol. ribokinase (EC 2.7.1.15), encoded by 0000000.0.peg.820 [g193].
- ATP + L-Ribulose -> ADP + H+ + L-Ribulose 5-phosphate in the cytosol. L-ribulokinase (L-ribulose) (EC 2.7.1.16), encoded by 0000000.0.peg.1725 [g503] or 0000000.0.peg.2124 [g504].
- L-tartrate -> H2O + Oxaloacetate in the cytosol. L(+)-tartrate dehydratase (EC 4.2.1.32), encoded by 0000000.0.peg.1366 [g542] and 0000000.0.peg.1367 [g543] and 0000000.0.peg.2737 [g544] and 0000000.0.peg.2738 [g545].
- ATP + D-xylulose -> ADP + H+ + D-xylulose 5-phosphate(2-) in the cytosol. xylulokinase (EC 2.7.1.17), encoded by 0000000.0.peg.173 [g604] or 0000000.0.peg.2139 [g605] or 0000000.0.peg.2582 [g606] or 0000000.0.peg.960 [g607].

Genes: 0000000.0.peg.1642, 0000000.0.peg.465, 0000000.0.peg.1788, 0000000.0.peg.2156, 0000000.0.peg.1640, 0000000.0.peg.1131, 0000000.0.peg.1132, 0000000.0.peg.1133, 0000000.0.peg.499, 0000000.0.peg.500, 0000000.0.peg.501, 0000000.0.peg.820, 411469.3.peg.2039, 0000000.0.peg.2123, 0000000.0.peg.1639, 0000000.0.peg.203, 0000000.0.peg.1118, 0000000.0.peg.743, 0000000.0.peg.1081, 0000000.0.peg.175, 0000000.0.peg.498, 0000000.0.peg.62, 0000000.0.peg.1490, 0000000.0.peg.87, 0000000.0.peg.673, 0000000.0.peg.1441, 0000000.0.peg.1746, 0000000.0.peg.250, 0000000.0.peg.2756, 0000000.0.peg.73, 0000000.0.peg.2611, 0000000.0.peg.2023, 0000000.0.peg.2039, 0000000.0.peg.42, 0000000.0.peg.781, 0000000.0.peg.1062, 0000000.0.peg.2591, 0000000.0.peg.1795, 0000000.0.peg.1785, 0000000.0.peg.1948, 0000000.0.peg.1117, 0000000.0.peg.2844, 0000000.0.peg.1725, 0000000.0.peg.2124, 0000000.0.peg.220, 0000000.0.peg.1366, 0000000.0.peg.1367, 0000000.0.peg.2737, 0000000.0.peg.2738, 0000000.0.peg.2223, 0000000.0.peg.2636, 0000000.0.peg.2646, 0000000.0.peg.173, 0000000.0.peg.2139, 0000000.0.peg.2582, 0000000.0.peg.960